Methane metabolism - Salmonella enterica subsp. enterica serovar Typhimurium LT2
KEGG pathway stm00680
Organism: Salmonella enterica subsp. enterica serovar Typhimurium LT2 (Prokaryotes > Bacteria > Enterobacteria > Salmonella)
The steps and any description are KEGG's general ones. This genome's genes are matched to them by orthology.
Class: Metabolism > Energy metabolism

Methane is metabolized principally by methanotrophs and methanogens in the global carbon cycle. Methanotrophs consume methane as the only source of carbon, while methanogens produce methane as a metabolic byproduct. Methylotrophs, which are microorganisms that can obtain energy for growth by oxidizing one-carbon compounds, such as methanol and methane, are situated between methanotrophs and methanogens. Methanogens can obtain energy for growth by converting a limited number of substrates to methane under anaerobic conditions. Three types of methanogenic pathways are known: CO2 to methane, methanol to methane, and acetate to methane. Methanogens use 2-mercaptoethanesulfonate (CoM; coenzyme M) as the terminal methyl carrier in methanogenesis and have four enzymes for CoM biosynthesis. Coenzyme B-Coenzyme M heterodisulfide reductase (Hdr), requiring for the final reaction steps of methanogenic pathway, is divided into two types: cytoplasmic HdrABC in most methanogens and membrane-bound HdrED in Methanosarcina species. In methanotrophs and methyltrophs methane is oxidized to form formaldehyde, which is at the diverging point for further oxidation to CO2 for energy source and assimilation for biosynthesis. There are three pathways that convert formaldehyde to C2 or C3 compounds: serine pathway, ribulose monophosphate pathway, and xylulose monophosphate pathway. The first two pathways are found in prokaryotes and the third is found in yeast. As a special case of methylotrophs, various amines can be used as carbon sources in trimethylamine metabolism.

## Formaldehyde assimilation, ribulose monophosphate pathway (module M00345, complete in this genome)
Step 1: D-Ribulose 5-phosphate + Formaldehyde <=> D-arabino-Hex-3-ulose 6-phosphate (R05338, EC 4.1.2.43). Catalysed by 3-hexulose-6-phosphate synthase: STM2755.
Step 2: D-arabino-Hex-3-ulose 6-phosphate <=> D-Fructose 6-phosphate (R05339, EC 5.3.1.27). Catalysed by 6-phospho-3-hexuloisomerase: STM2756.
Step 3: D-Fructose 6-phosphate => D-Fructose 1,6-bisphosphate. ATP + D-Fructose 6-phosphate <=> ADP + D-Fructose 1,6-bisphosphate (R00756, EC 2.7.1.11). Catalysed by 6-phosphofructokinase 1: pfkA (STM4062); 6-phosphofructokinase 2: pfkB (STM1326).
Step 4: D-Fructose 1,6-bisphosphate <=> D-Glyceraldehyde 3-phosphate. D-Fructose 1,6-bisphosphate <=> Glycerone phosphate + D-Glyceraldehyde 3-phosphate (R01068, EC 4.1.2.13). Catalysed by fructose-bisphosphate aldolase, class II: fba (STM3068); fructose-bisphosphate aldolase, class I: fbaB (STM2141).

## Serine biosynthesis, glycerate-3P => serine (module M00020, complete in this genome)
Step 1: 3-Phospho-D-glycerate => 3-Phosphonooxypyruvate. 3-Phospho-D-glycerate + NAD+ <=> 3-Phosphonooxypyruvate + NADH + H+ (R01513, EC 1.1.1.95). Catalysed by D-3-phosphoglycerate dehydrogenase / 2-oxoglutarate reductase: serA (STM3062).
Step 2: 3-Phosphonooxypyruvate => O-Phospho-L-serine. O-Phospho-L-serine + 2-Oxoglutarate <=> 3-Phosphonooxypyruvate + L-Glutamate (R04173, EC 2.6.1.52). Catalysed by phosphoserine aminotransferase: serC (STM0977).
Step 3: O-Phospho-L-serine => L-Serine. O-Phospho-L-serine + H2O <=> L-Serine + Orthophosphate (R00582, EC 3.1.3.3). Catalysed by phosphoserine phosphatase: serB (STM4578).

## Further reactions
Glycine => L-Serine. 5,10-Methylenetetrahydrofolate + Glycine + H2O <=> Tetrahydrofolate + L-Serine (R00945, EC 2.1.2.1). Catalysed by glycine hydroxymethyltransferase: glyA (STM2555).
2-Phospho-D-glycerate <=> Phosphoenolpyruvate. 2-Phospho-D-glycerate <=> Phosphoenolpyruvate + H2O (R00658, EC 4.2.1.11). Catalysed by enolase 1/2/3: eno (STM2952).
Phosphoenolpyruvate => Oxaloacetate. Orthophosphate + Oxaloacetate <=> H2O + Phosphoenolpyruvate + CO2 (R00345, EC 4.1.1.31). Catalysed by phosphoenolpyruvate carboxylase: ppc (STM4119).
Oxaloacetate => (S)-Malate. (S)-Malate + NAD+ <=> Oxaloacetate + NADH + H+ (R00342, EC 1.1.1.37). Catalysed by malate dehydrogenase: mdh (STM3359).
Acetate <=> Acetyl phosphate. ATP + Acetate <=> ADP + Acetyl phosphate (R00315, EC 2.7.2.1). Catalysed by acetate kinase: ackA (STM2337).
Acetyl phosphate <=> Acetyl-CoA. Acetyl-CoA + Orthophosphate <=> CoA + Acetyl phosphate (R00230, EC 2.3.1.8). Catalysed by phosphate acetyltransferase: pta (STM2338).
Acetate <=> Acetyl-CoA. ATP + Acetate + CoA <=> AMP + Diphosphate + Acetyl-CoA (R00235, EC 6.2.1.1). Catalysed by acetyl-CoA synthetase: acs (STM4275).
(2R)-3-Sulfolactate => 3-Sulfopyruvate. (2R)-3-Sulfolactate + NAD+ <=> 3-Sulfopyruvate + NADH + H+ (R07136, EC 1.1.1.37). Catalysed by malate dehydrogenase: mdh.
D-Fructose 1,6-bisphosphate => D-Fructose 6-phosphate. D-Fructose 1,6-bisphosphate + H2O <=> D-Fructose 6-phosphate + Orthophosphate (R00762, EC 3.1.3.11). Catalysed by fructose-1,6-bisphosphatase II: glpX (STM4085); fructose-1,6-bisphosphatase I: fbp (STM4415).
L-Serine => 5,10-Methylenetetrahydromethanopterin. L-Serine + 5,6,7,8-Tetrahydromethanopterin <=> 5,10-Methylenetetrahydromethanopterin + Glycine + H2O (R09099, EC 2.1.2.1). Catalysed by glycine hydroxymethyltransferase: glyA.
2-Phospho-D-glycerate <=> 3-Phospho-D-glycerate (R01518, EC 5.4.2.11, 5.4.2.12). Catalysed by 2,3-bisphosphoglycerate-dependent phosphoglycerate mutase: gpmA (STM0772); 2,3-bisphosphoglycerate-independent phosphoglycerate mutase: pmgI (STM3704); 2,3-bisphosphoglycerate-dependent phosphoglycerate mutase: gpmB (STM4585).
Formate => CO2. Formate + NAD+ <=> H+ + CO2 + NADH (R00519, EC 1.17.1.9). Catalysed by formate dehydrogenase major subunit: fdoG (STM4037); formate dehydrogenase iron-sulfur subunit: fdoH (STM4036); formate dehydrogenase subunit gamma: fdoI (STM4035).
CO2 => Formate. CO2 + Hydrogen <=> Formate (R12754, EC 1.17.98.5). Catalysed by formate dehydrogenase (hydrogenase) / hydrogen-dependent carbon dioxide reductase: fdhF (STM4285).
Pyruvate => Phosphoenolpyruvate. ATP + Pyruvate + H2O <=> AMP + Phosphoenolpyruvate + Orthophosphate (R00199, EC 2.7.9.2). Catalysed by pyruvate, water dikinase: pps (STM1349).
S-(Hydroxymethyl)glutathione => S-Formylglutathione. S-(Hydroxymethyl)glutathione + NAD+ <=> S-Formylglutathione + NADH + H+ (R06983, EC 1.1.1.284). Catalysed by S-(hydroxymethyl)glutathione dehydrogenase / alcohol dehydrogenase: STM1627.
S-Formylglutathione => Formate. S-Formylglutathione + H2O <=> Formate + Glutathione (R00527, EC 3.1.2.12). Catalysed by S-formylglutathione hydrolase: yeiG (STM2194).
Trimethylamine N-oxide => Trimethylamine. Trimethylamine + 2 Ferricytochrome c + H2O <=> Trimethylamine N-oxide + 2 Ferrocytochrome c + 2 H+ (R02560, EC 1.7.2.3). Catalysed by trimethylamine-N-oxide reductase (cytochrome c): torA (STM3822).

## Other genes on the map
torC (STM3823): trimethylamine N-oxide reductase cytochrome c-type subunit [K03532]
torD (STM3821): molecular chaperone TorD [K03533]

## Compounds on the reference map, across all species
CO2; Pyruvate; Acetyl-CoA; Acetate; Oxaloacetate; Glycine; Glyoxylate; Formate; L-Serine; Formaldehyde; Phosphoenolpyruvate; L-Tyrosine; D-Fructose 6-phosphate; Tetrahydrofolate; Glycerone phosphate; D-Glyceraldehyde 3-phosphate; Methanol; 5,10-Methylenetetrahydrofolate; (S)-Malate; Hydroxypyruvate; Glycerone; 3-Phospho-D-glycerate; D-Ribulose 5-phosphate; Methylamine; Acetyl phosphate; D-Xylulose 5-phosphate; CO; D-Glycerate; 2-Oxoadipate; D-Fructose 1,6-bisphosphate; Tyramine; Dimethylamine; Trimethylamine; Sulfoacetaldehyde; 2-Phospho-D-glycerate; Methanofuran; Coenzyme F420; Formylmethanofuran; O-Phospho-L-serine; S-Formylglutathione; N-Methyl-L-glutamate; Reduced coenzyme F420; Trimethylamine N-oxide; 5,6,7,8-Tetrahydromethanopterin; 5-Formyl-5,6,7,8-tetrahydromethanopterin; Methane; 3-Phosphonooxypyruvate; Coenzyme M; 2-(Methylthio)ethanesulfonate; 5,10-Methenyltetrahydromethanopterin; L-Malyl-CoA; 5,10-Methylenetetrahydromethanopterin; 5-Methyl-5,6,7,8-tetrahydromethanopterin; Coenzyme B; 5-Amino-6-(1-D-ribitylamino)uracil; Coenzyme M 7-mercaptoheptanoylthreonine-phosphate heterodisulfide; 3-Sulfopyruvate; D-arabino-Hex-3-ulose 6-phosphate; (2R)-O-Phospho-3-sulfolactate; (2R)-3-Sulfolactate; S-(Hydroxymethyl)glutathione; (R)-(Homo)2-citrate; 2-Oxopimelate; 2-Oxosuberate; 7-Oxoheptanoic acid; 7-Mercaptoheptanoic acid; 7-Mercaptoheptanoylthreonine; (-)-threo-Iso(homo)2-citrate; (R)-(Homo)3-citrate; (-)-threo-Iso(homo)3-citrate; 5-Methyl-H4SPT; Tetrahydrosarcinapterin; Coenzyme F420-3; Coenzyme F420-1; Coenzyme F420-0; 7,8-Didemethyl-8-hydroxy-5-deazariboflavin; (2S)-Lactyl-2-diphospho-5'-guanosine; (2S)-2-Phospholactate; cis-(Homo)2-aconitate; cis-(Homo)3-aconitate; gamma-Glutamyltyramine; (5-Formylfuran-3-yl)methyl phosphate; [5-(Aminomethyl)furan-3-yl]methyl phosphate; [5-(Aminomethyl)furan-3-yl]methyl diphosphate; (4-{4-[2-(gamma-L-Glutamylamino)ethyl]phenoxymethyl}furan-2-yl)methanamine; 5-Amino-5-(4-hydroxybenzyl)-6-(D-ribitylimino)-5,6-dihydrouracil; Dehydro coenzyme F420-0; Enolpyruvoyl-2-diphospho-5'-guanosine

## Modules complete in this genome
Serine biosynthesis, glycerate-3P => serine (M00020)
Formaldehyde assimilation, ribulose monophosphate pathway (M00345)

## Related pathways
Glycolysis / Gluconeogenesis; Pentose phosphate pathway; Glycine, serine and threonine metabolism; Lysine biosynthesis; Glyoxylate and dicarboxylate metabolism; Other carbon fixation pathways; Riboflavin metabolism; Folate biosynthesis; Nitrogen metabolism; Sulfur metabolism
